TcruziCLBrener (maureencarey/paradigm): genome-scale metabolic model of an organism or community that the file does not name
File gf_no_ortho_TcruziCLBrener.xml in the GitHub repository maureencarey/paradigm.

The model has 421 reactions, 505 metabolites and 24 genes. Metabolites by compartment: cytoplasm 326, extracellular 53, cytosol 45, mitochondrion 44, periplasm 37.
The model file names no subsystems; reactions are grouped by the subsystem or pathway that their identifiers have in BiGG, VMH, KEGG or MetaCyc, so a group may be only a fragment of its pathway.

Subsystems (reactions, genes):
- Exchange and demand reactions: 84, 0
- Glycerolipid metabolism: 52, 3
- Transport, extracellular: 36, 2
- Transport, Inner Membrane: 36, 3
- Cell Envelope Biosynthesis: 32, 3
- Peptide metabolism: 17, 0
- Glycerophospholipid metabolism: 16, 2
- Complex Alcohol Metabolism: 14, 1
- Reactions with no subsystem: 12, 0
- Transport: 11, 3
- Fatty Acid Metabolism: 11, 2
- Lipids: 9, 1
- Fatty acid activation: 8, 2
- Glycine, serine and threonine metabolism: 7, 2
- Pyruvate metabolism: 6, 3
- Nucleotide Salvage Pathway: 5, 1
- Lipopolysaccharide Biosynthesis / Recycling: 5, 2
- tRNA charging: 4, 3
- Glycolysis / Gluconeogenesis: 3, 1
- Oxidative Phosphorylation: 3, 0
- Respiratory chain: 3, 0
- R Group Synthesis: 3, 0
- Arginine and proline metabolism: 2, 2
- Folate Metabolism: 2, 5
- Fatty Acid Degradation: 2, 1
- Phospholipid Biosynthesis: 2, 1
- Glycine and Serine Metabolism: 2, 1
- Central Metabolism: 2, 1
- Glutathione metabolism: 2, 0
- Transport, thylakoid lumen: 2, 1
- Cysteine Metabolism: 2, 0
- Membrane bioenergetics: 2, 0
- Energy Metabolism: 2, 0
- Alternate Carbon Metabolism: 1, 1
- Fatty acid biosynthesis: 1, 1
- Porphyrin and chlorophyll metabolism: 1, 1
- Cofactor and Prosthetic Group Biosynthesis: 1, 1
- Redox Metabolism: 1, 1
- Fatty acid oxidation: 1, 0
- Fatty acid biosynthesis, mitochondria: 1, 0
- Fatty acid synthesis: 1, 0
- Intracellular demand: 1, 0
- Nucleotide Metabolism: 1, 0
- Nucleotides: 1, 0
- Sterol Metabolism: 1, 0
- ROS Detoxification: 1, 0
- Vitamin B6 metabolism: 1, 0
- Calvin cycle/Pentose phosphate pathway: 1, 0
- Methylglyoxal Metabolism: 1, 0
- Alanine and Aspartate Metabolism: 1, 0
- Secondary transporters: 1, 0
- Phosphate and sulfur: 1, 0
- Anaplerotic Reactions: 1, 0
- Pentose phosphate pathway: 1, 0
- Pyridoxine Metabolism: 1, 0

Biomass reaction generic_biomass: 0.1364 L_Alanine [cytosol] + 0.1349 L_Arginine [cytosol] + 0.6245 L_Asparagine [cytosol] + 0.2994 L_Aspartate [cytosol] + 60.01 ATP [cytoplasm] + 0.0674 L-Cysteine [cytoplasm] + 0.1353 L_Glutamine [cytosol] + 0.3505 L_Glutamate [cytosol] + 0.1827 Glycine [cytoplasm] + 0.1063 L_Histidine [cytosol] + 0.3566 L_Isoleucine [cytosol] + 0.3405 L_Leucine [cytosol] + 0.5124 L_Lysine [cytosol] + 0.1019 L_Methionine [cytosol] + 0.1823 L_Phenylalanine [cytosol] + 0.1085 L_Proline [cytosol] + 0.3055 L_Serine [cytosol] + 0.2045 L_Threonine [cytosol] + 0.02095 L-Tryptophan [cytoplasm] + 0.1379 L-Tyrosine [cytoplasm] + 0.203 L-Valine [cytoplasm] => 59.81 ADP [cytoplasm] + biomass [cytosol] + 59.81 H+ [cytoplasm] + 59.806 Phosphate [cytoplasm]

Biomass reaction protein aggregate reaction for biomass: 0.1364 L Alanyl tRNA Ala [cytosol] + 0.1349 argtrna [cytosol] + 0.6245 asntrna [cytosol] + 0.2994 asptrna [cytosol] + 0.0674 L Cysteinyl tRNA Cys [cytosol] + 0.1 N Formylmethionyl tRNA [cytosol] + 0.1353 glntrna [cytosol] + 0.3505 L Glutamyl tRNA Glu [cytosol] + 0.1827 glytrna [cytosol] + 0.1063 L Histidyl tRNA His [cytosol] + 0.3566 L Isoleucyl tRNA Ile [cytosol] + 0.3405 L Leucyl tRNA Leu [cytosol] + 0.5124 lystrna [cytosol] + 0.1019 L Methionyl tRNA Met [cytosol] + 0.1823 phetrna [cytosol] + 0.1085 protrna [cytosol] + 0.3055 L Seryl tRNA Ser [cytosol] + 0.2045 L Threonyl tRNA Thr [cytosol] + 0.02095 L-Tryptophanyl-tRNA(Trp) [cytoplasm] + 0.1379 L-Tyrosyl-tRNA(Tyr) [cytoplasm] + 0.203 L-Valyl-tRNA(Val) [cytoplasm] => protein [cytosol]